A KEGG organism pathway
Organism: Pediococcus pentosaceus SL4 (Prokaryotes > Bacteria > Bacilli > Pediococcus)
Genes are placed on KEGG's reference pathway by orthology. The organism may not use every step.

[Genes]
T256_03865: 5-formyltetrahydrofolate cyclo-ligase [K01934; EC 6.3.3.2]
T256_05255: dihydrofolate reductase [K00287; EC 1.5.1.3]
glyA (T256_06550): serine hydroxymethyltransferase [K00600; EC 2.1.2.1]
T256_05260: thymidylate synthase [K00560; EC 2.1.1.45]

The pathway described above: Folate transport and metabolism - Pediococcus pentosaceus SL4
KEGG pathway ppen04981
Class: Organismal Systems > Digestive system
